Gut microbiome atlas model msp_1432: Taurine and hypotaurine metabolism
Organism: Citrobacter koseri (metagenomic species pangenome msp_1432)
3 reactions.
The model file names no subsystems; reactions are grouped by the subsystem or pathway that their identifiers have in BiGG, VMH, KEGG or MetaCyc, so a group may be only a fragment of its pathway.

- Phosphate + Acetyl-CoA + H+ <-> CoA + Acetylphosphate in the cytosol. Acetyl-CoA:orthophosphate acetyltransferase (EC 2.3.1.8), no gene assigned.
- ADP + Acetylphosphate -> ATP + Acetate + H+ in the cytosol. ATP:acetate phosphotransferase (EC 2.7.2.1, 2.7.2.15), no gene assigned.
- H2O + NAD + 3-Sulfinoalanine -> NADH + H+ + L-Cysteate in the cytosol. rxn01758, no gene assigned.